One subsystem of The Consensus Genome-Scale Metabolic Model of Yeast (hongzhonglu/digital_cell_course), a genome-scale metabolic model of Saccharomyces cerevisiae S288C: 9 reactions.

1. lipid pseudoreaction - merge
   lipid backbone + lipid chain => lipid  (cytoplasm)
   Evidence: PMID 18687109
   Note: pseudo-reaction part of the SLIMEr formalism (PR #112); units in mg/gDWh

2. biomass pseudoreaction
   55.3 ATP + 55.3 H2O + lipid + protein + carbohydrate + RNA + DNA + cofactor + ion => 55.3 ADP + biomass + 55.3 H+ + 55.3 phosphate  (cytoplasm)

3. non-growth associated maintenance reaction
   ATP + H2O => ADP + H+ + phosphate  (cytoplasm)

4. protein pseudoreaction
   0.527012 Ala-tRNA(Ala) + 0.184592 Arg-tRNA(Arg) + 0.11682 Asn-tRNA(Asn) + 0.341731 Asp-tRNA(Asp) + 0.00758126 Cys-tRNA(Cys) + 0.12107 Gln-tRNA(Gln) + 0.34667 Glu-tRNA(Glu) + 0.333575 Gly-tRNA(Gly) + 0.0761572 His-tRNA(His) + 0.22135 Ile-tRNA(Ile) + 0.340467 Leu-tRNA(Leu) + 0.328751 Lys-tRNA(Lys) + 0.0582379 Met-tRNA(Met) + 0.153808 Phe-tRNA(Phe) + 0.189187 Pro-tRNA(Pro) + 0.212964 Ser-tRNA(Ser) + 0.219857 Thr-tRNA(Thr) + 0.0326224 Trp-tRNA(Trp) + 0.117165 Tyr-tRNA(Tyr) + 0.30394 Val-tRNA(Val) => 0.527012 tRNA(Ala) + 0.184592 tRNA(Arg) + 0.11682 tRNA(Asn) + 0.341731 tRNA(Asp) + 0.00758126 tRNA(Cys) + 0.12107 tRNA(Gln) + 0.34667 tRNA(Glu) + 0.333575 tRNA(Gly) + 0.0761572 tRNA(His) + 0.22135 tRNA(Ile) + 0.340467 tRNA(Leu) + 0.328751 tRNA(Lys) + 0.0582379 tRNA(Met) + 0.153808 tRNA(Phe) + 0.189187 tRNA(Pro) + 0.212964 tRNA(Ser) + 0.219857 tRNA(Thr) + 0.0326224 tRNA(Trp) + 0.117165 tRNA(Tyr) + 0.30394 tRNA(Val) + protein  (cytoplasm)

5. carbohydrate pseudoreaction
   0.748515 (1->3)-beta-D-glucan [cell envelope] + 0.250092 (1->6)-beta-D-glucan [cell envelope] + 0.361415 glycogen [cytoplasm] + 0.71094 mannan [cytoplasm] + 0.138276 trehalose [cytoplasm] => carbohydrate [cytoplasm]

6. RNA pseudoreaction
   0.0445348 AMP + 0.0432762 CMP + 0.0445348 GMP + 0.0579921 UMP => RNA  (cytoplasm)

7. DNA pseudoreaction
   0.0036 dAMP + 0.0024 dCMP + 0.0024 dGMP + 0.0036 dTMP => DNA  (cytoplasm)

8. cofactor pseudoreaction
   0.00019 coenzyme A + 1e-05 FAD + 0.00265 NAD + 0.00015 NADH + 0.00057 NADP(+) + 0.0027 NADPH + 0.00099 riboflavin + 1.2e-06 TDP + 6.34e-05 THF + 1e-06 heme a => cofactor  (cytoplasm)
   Note: added for BiomassUpdate (PR #174)

9. ion pseudoreaction
   3.04e-05 iron(2+) + 0.00363 potassium + 0.00397 sodium + 0.02 sulphate + 0.00129 chloride + 0.00273 Mn(2+) + 0.000748 Zn(2+) + 0.000217 Ca(2+) + 0.00124254 Mg(2+) + 0.000659 Cu2(+) => ion  (cytoplasm)
   Note: added for BiomassUpdate (PR #174)

Subsystem: Growth